Pathway: Fatty acid metabolism - Candidatus Kinetoplastidibacterium desouzai
KEGG pathway kde01212
Organism: Candidatus Kinetoplastidibacterium desouzai (Prokaryotes > Bacteria > Betaproteobacteria > Kinetoplastidibacterium)
Derived from the reference map by orthology, which does not show that the pathway is active here.
Class: Pathway map

Fatty acid biosynthesis, elongation (module M00083, complete in this genome)
1. Acetyl-[acyl-carrier protein] + Malonyl-[acyl-carrier protein] => Acetoacetyl-[acp]. Acetyl-[acyl-carrier protein] + Malonyl-[acyl-carrier protein] <=> Acetoacetyl-[acp] + CO2 + Acyl-carrier protein (R04355, EC 2.3.1.179). Catalysed by 3-oxoacyl-[acyl-carrier-protein] synthase II: CDSE_0739.
2. Acetoacetyl-[acp] => (3R)-3-Hydroxybutanoyl-[acyl-carrier protein]. (3R)-3-Hydroxybutanoyl-[acyl-carrier protein] + NADP+ <=> Acetoacetyl-[acp] + NADPH + H+ (R04533, EC 1.1.1.100). Catalysed by 3-oxoacyl-[acyl-carrier protein] reductase: CDSE_0741.
3. (3R)-3-Hydroxybutanoyl-[acyl-carrier protein] => But-2-enoyl-[acyl-carrier protein]. (3R)-3-Hydroxybutanoyl-[acyl-carrier protein] <=> But-2-enoyl-[acyl-carrier protein] + H2O (R04428, EC 4.2.1.59). Catalysed by 3-hydroxyacyl-[acyl-carrier-protein] dehydratase: CDSE_0580.
4. But-2-enoyl-[acyl-carrier protein] => Butyryl-[acp]. Butyryl-[acp] + NAD+ <=> But-2-enoyl-[acyl-carrier protein] + NADH + H+ (R04429, EC 1.3.1.9). Catalysed by enoyl-[acyl-carrier protein] reductase I: CDSE_0021. Alternatively: Butyryl-[acp] + NADP+ <=> But-2-enoyl-[acyl-carrier protein] + NADPH + H+ (R04430, EC 1.3.1.10). Catalysed by enoyl-[acyl-carrier protein] reductase I: CDSE_0021.
5. Butyryl-[acp] + Malonyl-[acyl-carrier protein] => 3-Oxohexanoyl-[acp]. Butyryl-[acp] + Malonyl-[acyl-carrier protein] <=> 3-Oxohexanoyl-[acp] + CO2 + Acyl-carrier protein (R04952, EC 2.3.1.179). Catalysed by 3-oxoacyl-[acyl-carrier-protein] synthase II: CDSE_0739.
6. 3-Oxohexanoyl-[acp] => (3R)-3-Hydroxyhexanoyl-[acyl-carrier protein]. (3R)-3-Hydroxyhexanoyl-[acyl-carrier protein] + NADP+ <=> 3-Oxohexanoyl-[acp] + NADPH + H+ (R04953, EC 1.1.1.100). Catalysed by 3-oxoacyl-[acyl-carrier protein] reductase: CDSE_0741.
7. (3R)-3-Hydroxyhexanoyl-[acyl-carrier protein] => trans-Hex-2-enoyl-[acp]. (3R)-3-Hydroxyhexanoyl-[acyl-carrier protein] <=> trans-Hex-2-enoyl-[acp] + H2O (R04954, EC 4.2.1.59). Catalysed by 3-hydroxyacyl-[acyl-carrier-protein] dehydratase: CDSE_0580.
8. trans-Hex-2-enoyl-[acp] => Hexanoyl-[acp]. Hexanoyl-[acp] + NAD+ <=> trans-Hex-2-enoyl-[acp] + NADH + H+ (R04955, EC 1.3.1.9). Catalysed by enoyl-[acyl-carrier protein] reductase I: CDSE_0021. Alternatively: Hexanoyl-[acp] + NADP+ <=> trans-Hex-2-enoyl-[acp] + NADPH + H+ (R04956, EC 1.3.1.10). Catalysed by enoyl-[acyl-carrier protein] reductase I: CDSE_0021.
9. Hexanoyl-[acp] + Malonyl-[acyl-carrier protein] => 3-Oxooctanoyl-[acp]. Hexanoyl-[acp] + Malonyl-[acyl-carrier protein] <=> 3-Oxooctanoyl-[acp] + CO2 + Acyl-carrier protein (R04957, EC 2.3.1.179). Catalysed by 3-oxoacyl-[acyl-carrier-protein] synthase II: CDSE_0739.
10. 3-Oxooctanoyl-[acp] => (3R)-3-Hydroxyoctanoyl-[acyl-carrier protein]. (3R)-3-Hydroxyoctanoyl-[acyl-carrier protein] + NADP+ <=> 3-Oxooctanoyl-[acp] + NADPH + H+ (R04536, EC 1.1.1.100). Catalysed by 3-oxoacyl-[acyl-carrier protein] reductase: CDSE_0741.
11. (3R)-3-Hydroxyoctanoyl-[acyl-carrier protein] => trans-Oct-2-enoyl-[acp]. (3R)-3-Hydroxyoctanoyl-[acyl-carrier protein] <=> trans-Oct-2-enoyl-[acp] + H2O (R04537, EC 4.2.1.59). Catalysed by 3-hydroxyacyl-[acyl-carrier-protein] dehydratase: CDSE_0580.
12. trans-Oct-2-enoyl-[acp] => Octanoyl-[acp]. Octanoyl-[acp] + NAD+ <=> trans-Oct-2-enoyl-[acp] + NADH + H+ (R04958, EC 1.3.1.9). Catalysed by enoyl-[acyl-carrier protein] reductase I: CDSE_0021. Alternatively: Octanoyl-[acp] + NADP+ <=> trans-Oct-2-enoyl-[acp] + NADPH + H+ (R04959, EC 1.3.1.10). Catalysed by enoyl-[acyl-carrier protein] reductase I: CDSE_0021.
13. Octanoyl-[acp] + Malonyl-[acyl-carrier protein] => 3-Oxodecanoyl-[acp]. Octanoyl-[acp] + Malonyl-[acyl-carrier protein] <=> 3-Oxodecanoyl-[acp] + CO2 + Acyl-carrier protein (R04960, EC 2.3.1.179). Catalysed by 3-oxoacyl-[acyl-carrier-protein] synthase II: CDSE_0739.
14. 3-Oxodecanoyl-[acp] => (3R)-3-Hydroxydecanoyl-[acyl-carrier protein]. (3R)-3-Hydroxydecanoyl-[acyl-carrier protein] + NADP+ <=> 3-Oxodecanoyl-[acp] + NADPH (R04534, EC 1.1.1.100). Catalysed by 3-oxoacyl-[acyl-carrier protein] reductase: CDSE_0741.
15. (3R)-3-Hydroxydecanoyl-[acyl-carrier protein] => trans-Dec-2-enoyl-[acp]. (3R)-3-Hydroxydecanoyl-[acyl-carrier protein] <=> trans-Dec-2-enoyl-[acp] + H2O (R04535, EC 4.2.1.59). Catalysed by 3-hydroxyacyl-[acyl-carrier-protein] dehydratase: CDSE_0580.
16. trans-Dec-2-enoyl-[acp] => Decanoyl-[acp]. Decanoyl-[acp] + NAD+ <=> trans-Dec-2-enoyl-[acp] + NADH + H+ (R04961, EC 1.3.1.9). Catalysed by enoyl-[acyl-carrier protein] reductase I: CDSE_0021. Alternatively: Decanoyl-[acp] + NADP+ <=> trans-Dec-2-enoyl-[acp] + NADPH + H+ (R04962, EC 1.3.1.10). Catalysed by enoyl-[acyl-carrier protein] reductase I: CDSE_0021.
17. Decanoyl-[acp] + Malonyl-[acyl-carrier protein] => 3-Oxododecanoyl-[acp]. Decanoyl-[acp] + Malonyl-[acyl-carrier protein] <=> 3-Oxododecanoyl-[acp] + CO2 + Acyl-carrier protein (R04963, EC 2.3.1.179). Catalysed by 3-oxoacyl-[acyl-carrier-protein] synthase II: CDSE_0739.
18. 3-Oxododecanoyl-[acp] => (3R)-3-Hydroxydodecanoyl-[acyl-carrier protein]. (3R)-3-Hydroxydodecanoyl-[acyl-carrier protein] + NADP+ <=> 3-Oxododecanoyl-[acp] + NADPH + H+ (R04964, EC 1.1.1.100). Catalysed by 3-oxoacyl-[acyl-carrier protein] reductase: CDSE_0741.
19. (3R)-3-Hydroxydodecanoyl-[acyl-carrier protein] => trans-Dodec-2-enoyl-[acp]. (3R)-3-Hydroxydodecanoyl-[acyl-carrier protein] <=> trans-Dodec-2-enoyl-[acp] + H2O (R04965, EC 4.2.1.59). Catalysed by 3-hydroxyacyl-[acyl-carrier-protein] dehydratase: CDSE_0580.
20. trans-Dodec-2-enoyl-[acp] => Dodecanoyl-[acyl-carrier protein]. Dodecanoyl-[acyl-carrier protein] + NAD+ <=> trans-Dodec-2-enoyl-[acp] + NADH + H+ (R04724, EC 1.3.1.9). Catalysed by enoyl-[acyl-carrier protein] reductase I: CDSE_0021. Alternatively: Dodecanoyl-[acyl-carrier protein] + NADP+ <=> trans-Dodec-2-enoyl-[acp] + NADPH + H+ (R04725, EC 1.3.1.10). Catalysed by enoyl-[acyl-carrier protein] reductase I: CDSE_0021.
21. Dodecanoyl-[acyl-carrier protein] + Malonyl-[acyl-carrier protein] => 3-Oxotetradecanoyl-[acp]. Dodecanoyl-[acyl-carrier protein] + Malonyl-[acyl-carrier protein] <=> 3-Oxotetradecanoyl-[acp] + CO2 + Acyl-carrier protein (R04726, EC 2.3.1.179). Catalysed by 3-oxoacyl-[acyl-carrier-protein] synthase II: CDSE_0739.
22. 3-Oxotetradecanoyl-[acp] => (3R)-3-Hydroxytetradecanoyl-[acyl-carrier protein]. (3R)-3-Hydroxytetradecanoyl-[acyl-carrier protein] + NADP+ <=> 3-Oxotetradecanoyl-[acp] + NADPH + H+ (R04566, EC 1.1.1.100). Catalysed by 3-oxoacyl-[acyl-carrier protein] reductase: CDSE_0741.
23. (3R)-3-Hydroxytetradecanoyl-[acyl-carrier protein] => trans-Tetradec-2-enoyl-[acp]. (3R)-3-Hydroxytetradecanoyl-[acyl-carrier protein] <=> trans-Tetradec-2-enoyl-[acp] + H2O (R04568, EC 4.2.1.59). Catalysed by 3-hydroxyacyl-[acyl-carrier-protein] dehydratase: CDSE_0580.
24. trans-Tetradec-2-enoyl-[acp] => Tetradecanoyl-[acp]. Tetradecanoyl-[acp] + NAD+ <=> trans-Tetradec-2-enoyl-[acp] + NADH + H+ (R04966, EC 1.3.1.9). Catalysed by enoyl-[acyl-carrier protein] reductase I: CDSE_0021. Alternatively: Tetradecanoyl-[acp] + NADP+ <=> trans-Tetradec-2-enoyl-[acp] + NADPH + H+ (R04967, EC 1.3.1.10). Catalysed by enoyl-[acyl-carrier protein] reductase I: CDSE_0021.
25. Tetradecanoyl-[acp] + Malonyl-[acyl-carrier protein] => 3-Oxohexadecanoyl-[acp]. Tetradecanoyl-[acp] + Malonyl-[acyl-carrier protein] <=> 3-Oxohexadecanoyl-[acp] + CO2 + Acyl-carrier protein (R04968, EC 2.3.1.179). Catalysed by 3-oxoacyl-[acyl-carrier-protein] synthase II: CDSE_0739.
26. 3-Oxohexadecanoyl-[acp] => (3R)-3-Hydroxypalmitoyl-[acyl-carrier protein]. (3R)-3-Hydroxypalmitoyl-[acyl-carrier protein] + NADP+ <=> 3-Oxohexadecanoyl-[acp] + NADPH + H+ (R04543, EC 1.1.1.100). Catalysed by 3-oxoacyl-[acyl-carrier protein] reductase: CDSE_0741.
27. (3R)-3-Hydroxypalmitoyl-[acyl-carrier protein] => trans-Hexadec-2-enoyl-[acp]. (3R)-3-Hydroxypalmitoyl-[acyl-carrier protein] <=> trans-Hexadec-2-enoyl-[acp] + H2O (R04544, EC 4.2.1.59). Catalysed by 3-hydroxyacyl-[acyl-carrier-protein] dehydratase: CDSE_0580.
28. trans-Hexadec-2-enoyl-[acp] => Hexadecanoyl-[acp]. Hexadecanoyl-[acp] + NAD+ <=> trans-Hexadec-2-enoyl-[acp] + NADH + H+ (R04969, EC 1.3.1.9). Catalysed by enoyl-[acyl-carrier protein] reductase I: CDSE_0021. Alternatively: Hexadecanoyl-[acp] + NADP+ <=> trans-Hexadec-2-enoyl-[acp] + NADPH + H+ (R04970, EC 1.3.1.10). Catalysed by enoyl-[acyl-carrier protein] reductase I: CDSE_0021.

Fatty acid biosynthesis, initiation (module M00082, complete in this genome)
1. Acetyl-CoA => Malonyl-CoA. ATP + Acetyl-CoA + HCO3- <=> ADP + Orthophosphate + Malonyl-CoA (R00742, EC 6.4.1.2). Catalysed by acetyl-CoA carboxylase, biotin carboxylase subunit: CDSE_0044; acetyl-CoA carboxylase carboxyl transferase subunit alpha: CDSE_0395; acetyl-CoA carboxylase carboxyl transferase subunit beta: CDSE_0752; acetyl-CoA carboxylase biotin carboxyl carrier protein: CDSE_0045.
2. Malonyl-CoA => Malonyl-[acyl-carrier protein]. Malonyl-CoA + Acyl-carrier protein <=> CoA + Malonyl-[acyl-carrier protein] (R01626, EC 2.3.1.39). Catalysed by [acyl-carrier-protein] S-malonyltransferase: CDSE_0742.
3. From the substrate of step 1: Acetyl-CoA => Acetyl-[acyl-carrier protein]. Reaction R01624. No gene is listed for this step.
4. Acetyl-[acyl-carrier protein] + Malonyl-[acyl-carrier protein] => Acetoacetyl-[acp]. Reaction R04355 (CDSE_0739), as in step 1 of module M00083.
  Alternative to steps 3-4: Acetyl-CoA + Malonyl-[acyl-carrier protein] => Acetoacetyl-[acp]. Acetyl-CoA + Malonyl-[acyl-carrier protein] <=> Acetoacetyl-[acp] + CoA + CO2 (R10707, EC 2.3.1.180). Catalysed by 3-oxoacyl-[acyl-carrier-protein] synthase III: CDSE_0743.

Further reactions
  Hexadecanoyl-[acp] => 3-Oxostearoyl-[acp]. Hexadecanoyl-[acp] + Malonyl-[acyl-carrier protein] <=> 3-Oxostearoyl-[acp] + Acyl-carrier protein + CO2 (R07762, EC 2.3.1.179). Catalysed by 3-oxoacyl-[acyl-carrier-protein] synthase II: CDSE_0739.
  3-Oxostearoyl-[acp] => (3R)-3-Hydroxyoctadecanoyl-[acyl-carrier protein]. 3-Oxostearoyl-[acp] + NADPH + H+ <=> (3R)-3-Hydroxyoctadecanoyl-[acyl-carrier protein] + NADP+ (R07763, EC 1.1.1.100). Catalysed by 3-oxoacyl-[acyl-carrier protein] reductase: CDSE_0741.
  (3R)-3-Hydroxyoctadecanoyl-[acyl-carrier protein] => (2E)-Octadecenoyl-[acp]. (3R)-3-Hydroxyoctadecanoyl-[acyl-carrier protein] <=> (2E)-Octadecenoyl-[acp] + H2O (R07764, EC 2.3.1.-, 4.2.1.-). Catalysed by 3-hydroxyacyl-[acyl-carrier-protein] dehydratase: CDSE_0580.
  (2E)-Octadecenoyl-[acp] => Octadecanoyl-[acyl-carrier protein]. (2E)-Octadecenoyl-[acp] + NADH + H+ <=> Octadecanoyl-[acyl-carrier protein] + NAD+ (R07765, EC 1.3.1.9). Catalysed by enoyl-[acyl-carrier protein] reductase I: CDSE_0021.
  Links Stearoyl-CoA and Oleoyl-CoA. Stearoyl-CoA + 2 Ferrocytochrome b5 + Oxygen + 2 H+ <=> Oleoyl-CoA + 2 Ferricytochrome b5 + 2 H2O (R02222, EC 1.14.19.1). Catalysed by stearoyl-CoA desaturase (Delta-9 desaturase): CDSE_0473.

Modules complete in this genome
  Fatty acid biosynthesis, initiation (M00082)
  Fatty acid biosynthesis, elongation (M00083)
